One subsystem of iGC535_Chlorobenzene (abzuniga22/gem3), a genome-scale metabolic model of Nitrosomonas europaea: 4 reactions and 5 genes.

- 2-Oxoglutarate + L-Alanine <-> L-Glutamate + Pyruvate in the cytosol. L-alanine transaminase (EC 2.6.1.2), encoded by ALW85_RS12345.
- 2-Oxoglutarate + L-Aspartate <-> L-Glutamate + Oxaloacetate in the cytosol. Aspartate transaminase (EC 2.6.1.1), encoded by ALW85_RS04105.
- 2-Oxoglutarate + L-Phenylalanine <-> L-Glutamate + Phenylpyruvate in the cytosol. Phenylalanine transaminase (EC 2.6.1.1, 2.6.1.5, 2.6.1.57), encoded by (ALW85_RS04105) or (ALW85_RS09855) or (ALW85_RS01775) or (ALW85_RS03390).
- 2-Oxoglutarate + L-Tyrosine <-> 3-(4-Hydroxyphenyl)pyruvate + L-Glutamate in the cytosol. Tyrosine transaminase (EC 2.6.1.1, 2.6.1.5, 2.6.1.57), encoded by (ALW85_RS04105) or (ALW85_RS03390) or (ALW85_RS01775).

Subsystem: Phenylalanine Metabolism